A KEGG organism pathway
Organism: Chlamydia trachomatis L2/434/Bu(f) (Prokaryotes > Bacteria > Chlamydiota > Chlamydia)
Projected from a reference pathway through KEGG orthologs, so not all of it need apply to this organism.

Reaction sequence 1 (genes listed for only part of it)
Step 1: D-Glyceraldehyde 3-phosphate + Pyruvate <=> 1-Deoxy-D-xylulose 5-phosphate. Pyruvate + D-Glyceraldehyde 3-phosphate <=> 1-Deoxy-D-xylulose 5-phosphate + CO2 (R05636, EC 2.2.1.7). Catalysed by 1-deoxy-D-xylulose-5-phosphate synthase: CTLFINAL_03055.
Step 2: 1-Deoxy-D-xylulose 5-phosphate => 2-C-Methyl-D-erythritol 4-phosphate. 2-C-Methyl-D-erythritol 4-phosphate + NADP+ <=> 1-Deoxy-D-xylulose 5-phosphate + NADPH + H+ (R05688, EC 1.1.1.267). Catalysed by 1-deoxy-D-xylulose-5-phosphate reductoisomerase: CTLFINAL_01730.
Step 3: 2-C-Methyl-D-erythritol 4-phosphate => 4-(Cytidine 5'-diphospho)-2-C-methyl-D-erythritol. 2-C-Methyl-D-erythritol 4-phosphate + CTP <=> 4-(Cytidine 5'-diphospho)-2-C-methyl-D-erythritol + Diphosphate (R05633, EC 2.7.7.60). Catalysed by 2-C-methyl-D-erythritol 4-phosphate cytidylyltransferase: CTLFINAL_03770.
Step 4: 4-(Cytidine 5'-diphospho)-2-C-methyl-D-erythritol => 2-Phospho-4-(cytidine 5'-diphospho)-2-C-methyl-D-erythritol. 4-(Cytidine 5'-diphospho)-2-C-methyl-D-erythritol + ATP <=> 2-Phospho-4-(cytidine 5'-diphospho)-2-C-methyl-D-erythritol + ADP (R05634, EC 2.7.1.148). Catalysed by 4-diphosphocytidyl-2-C-methyl-D-erythritol kinase: CTLFINAL_00925.
Step 5: 2-Phospho-4-(cytidine 5'-diphospho)-2-C-methyl-D-erythritol => 2-C-Methyl-D-erythritol 2,4-cyclodiphosphate. 2-Phospho-4-(cytidine 5'-diphospho)-2-C-methyl-D-erythritol <=> 2-C-Methyl-D-erythritol 2,4-cyclodiphosphate + CMP (R05637, EC 4.6.1.12). Catalysed by 2-C-methyl-D-erythritol 2,4-cyclodiphosphate synthase: CTLFINAL_03615.
Step 6: 2-C-Methyl-D-erythritol 2,4-cyclodiphosphate => 1-Hydroxy-2-methyl-2-butenyl 4-diphosphate. 2-C-Methyl-D-erythritol 2,4-cyclodiphosphate + 2 Reduced ferredoxin <=> 1-Hydroxy-2-methyl-2-butenyl 4-diphosphate + H2O + 2 Oxidized ferredoxin (R08689, EC 1.17.7.1). Catalysed by (E)-4-hydroxy-3-methylbut-2-enyl-diphosphate synthase: CTLFINAL_01655. Alternatively: 1-Hydroxy-2-methyl-2-butenyl 4-diphosphate + H2O + Oxidized flavodoxin <=> 2-C-Methyl-D-erythritol 2,4-cyclodiphosphate + Reduced flavodoxin (R10859, EC 1.17.7.3). Catalysed by (E)-4-hydroxy-3-methylbut-2-enyl-diphosphate synthase: CTLFINAL_01655.
Step 7: 1-Hydroxy-2-methyl-2-butenyl 4-diphosphate => Isopentenyl diphosphate. 1-Hydroxy-2-methyl-2-butenyl 4-diphosphate + 2 Reduced ferredoxin + 2 H+ <=> Isopentenyl diphosphate + 2 Oxidized ferredoxin + H2O (R05884, EC 1.17.7.4). Catalysed by 4-hydroxy-3-methylbut-2-en-1-yl diphosphate reductase: CTLFINAL_01250.
Step 8: Isopentenyl diphosphate <=> Dimethylallyl diphosphate. Reaction R01123. No gene is listed for this step.

Reaction sequence 2
Step 1: Dimethylallyl diphosphate + Isopentenyl diphosphate => Geranyl diphosphate. Dimethylallyl diphosphate + Isopentenyl diphosphate <=> Diphosphate + Geranyl diphosphate (R01658, EC 2.5.1.1). Catalysed by geranylgeranyl diphosphate synthase, type II: CTLFINAL_04660.
Step 2: Geranyl diphosphate + Isopentenyl diphosphate => trans,trans-Farnesyl diphosphate. Geranyl diphosphate + Isopentenyl diphosphate <=> Diphosphate + trans,trans-Farnesyl diphosphate (R02003, EC 2.5.1.10). Catalysed by geranylgeranyl diphosphate synthase, type II: CTLFINAL_04660.
Step 3: trans,trans-Farnesyl diphosphate + Isopentenyl diphosphate => Geranylgeranyl diphosphate. trans,trans-Farnesyl diphosphate + Isopentenyl diphosphate <=> Diphosphate + Geranylgeranyl diphosphate (R02061, EC 2.5.1.29). Catalysed by geranylgeranyl diphosphate synthase, type II: CTLFINAL_04660.

Further reactions
trans-Anhydromevalonate 5-phosphate => Isopentenyl phosphate. trans-Anhydromevalonate 5-phosphate <=> Isopentenyl phosphate + CO2 (R12895, EC 4.1.1.126). Catalysed by flavin prenyltransferase: CTLFINAL_02480.
1-Hydroxy-2-methyl-2-butenyl 4-diphosphate => Dimethylallyl diphosphate. Dimethylallyl diphosphate + 2 Oxidized ferredoxin + H2O <=> 1-Hydroxy-2-methyl-2-butenyl 4-diphosphate + 2 Reduced ferredoxin + 2 H+ (R08210, EC 1.17.7.4). Catalysed by 4-hydroxy-3-methylbut-2-en-1-yl diphosphate reductase: CTLFINAL_01250.
trans,trans-Farnesyl diphosphate => di-trans,poly-cis-Undecaprenyl diphosphate. trans,trans-Farnesyl diphosphate + 8 Isopentenyl diphosphate <=> di-trans,poly-cis-Undecaprenyl diphosphate + 8 Diphosphate (R06447, EC 2.5.1.31). Catalysed by undecaprenyl diphosphate synthase: CTLFINAL_03705.

Name of this pathway: Terpenoid backbone biosynthesis - Chlamydia trachomatis L2/434/Bu(f)
KEGG pathway ctlf00900
Class: Metabolism > Metabolism of terpenoids and polyketides

Terpenoids, also known as isoprenoids, are a large class of natural products consisting of isoprene (C5) units. There are two biosynthetic pathways, the mevalonate pathway and the non-mevalonate pathway or the MEP/DOXP pathway, for the terpenoid building blocks: isopentenyl diphosphate (IPP) and dimethylallyl diphosphate (DMAPP). The action of prenyltransferases then generates higher-order building blocks: geranyl diphosphate (GPP), farsenyl diphosphate (FPP), and geranylgeranyl diphosphate (GGPP), which are the precursors of monoterpenoids (C10), sesquiterpenoids (C15), and diterpenoids (C20), respectively. Condensation of these building blocks gives rise to the precursors of sterols (C30) and carotenoids (C40). The MEP/DOXP pathway is absent in higher animals and fungi, but in green plants the MEP/DOXP and mevalonate pathways co-exist in separate cellular compartments. The MEP/DOXP pathway, operating in the plastids, is responsible for the formation of essential oil monoterpenes and linalyl acetate, some sesquiterpenes, diterpenes, and carotenoids and phytol. The mevalonate pathway, operating in the cytosol, gives rise to triterpenes, sterols, and most sesquiterpenes.
